A KEGG organism pathway
Organism: Bacillus sp. E25 (Prokaryotes > Bacteria > Bacilli > Bacillus)
Genes are placed on KEGG's reference pathway by orthology. The organism may not use every step.

Reaction sequence 1 (genes listed for only part of it)
(1) Palmitoyl-CoA => trans-Hexadec-2-enoyl-CoA. Reaction R01279. No gene is listed for this step.
(2) trans-Hexadec-2-enoyl-CoA <=> (S)-3-Hydroxyhexadecanoyl-CoA. (S)-3-Hydroxyhexadecanoyl-CoA <=> trans-Hexadec-2-enoyl-CoA + H2O (R04738, EC 4.2.1.17). Catalysed by enoyl-CoA hydratase: DPQ26_25500.
(3) (S)-3-Hydroxyhexadecanoyl-CoA <=> 3-Oxopalmitoyl-CoA. (S)-3-Hydroxyhexadecanoyl-CoA + NAD+ <=> 3-Oxopalmitoyl-CoA + NADH + H+ (R04737, EC 1.1.1.35). Catalysed by 3-hydroxyacyl-CoA dehydrogenase: DPQ26_28015.
(4) 3-Oxopalmitoyl-CoA <=> Tetradecanoyl-CoA + Acetyl-CoA. Tetradecanoyl-CoA + Acetyl-CoA <=> CoA + 3-Oxopalmitoyl-CoA (R03991, EC 2.3.1.16). Catalysed by acetyl-CoA acyltransferase: DPQ26_28010.
(5) Tetradecanoyl-CoA => trans-Tetradec-2-enoyl-CoA. Reaction R03990. No gene is listed for this step.
(6) trans-Tetradec-2-enoyl-CoA <=> (S)-3-Hydroxytetradecanoyl-CoA. (S)-3-Hydroxytetradecanoyl-CoA <=> trans-Tetradec-2-enoyl-CoA + H2O (R04740, EC 4.2.1.17). Catalysed by enoyl-CoA hydratase: DPQ26_25500.
(7) (S)-3-Hydroxytetradecanoyl-CoA <=> 3-Oxotetradecanoyl-CoA. (S)-3-Hydroxytetradecanoyl-CoA + NAD+ <=> 3-Oxotetradecanoyl-CoA + NADH (R04739, EC 1.1.1.35). Catalysed by 3-hydroxyacyl-CoA dehydrogenase: DPQ26_28015.
(8) 3-Oxotetradecanoyl-CoA <=> Lauroyl-CoA + Acetyl-CoA. Lauroyl-CoA + Acetyl-CoA <=> CoA + 3-Oxotetradecanoyl-CoA (R03858, EC 2.3.1.16). Catalysed by acetyl-CoA acyltransferase: DPQ26_28010.
(9) Lauroyl-CoA => 2-trans-Dodecenoyl-CoA. Reaction R03857. No gene is listed for this step.
(10) 2-trans-Dodecenoyl-CoA <=> (S)-3-Hydroxydodecanoyl-CoA. (S)-3-Hydroxydodecanoyl-CoA <=> 2-trans-Dodecenoyl-CoA + H2O (R04170, EC 4.2.1.17). Catalysed by enoyl-CoA hydratase: DPQ26_25500.
(11) (S)-3-Hydroxydodecanoyl-CoA <=> 3-Oxododecanoyl-CoA. (S)-3-Hydroxydodecanoyl-CoA + NAD+ <=> 3-Oxododecanoyl-CoA + NADH + H+ (R04741, EC 1.1.1.35). Catalysed by 3-hydroxyacyl-CoA dehydrogenase: DPQ26_28015.
(12) 3-Oxododecanoyl-CoA <=> Decanoyl-CoA + Acetyl-CoA. Decanoyl-CoA + Acetyl-CoA <=> CoA + 3-Oxododecanoyl-CoA (R04742, EC 2.3.1.16). Catalysed by acetyl-CoA acyltransferase: DPQ26_28010.
(13) Decanoyl-CoA => trans-Dec-2-enoyl-CoA. Reaction R04754. No gene is listed for this step.
(14) trans-Dec-2-enoyl-CoA <=> (S)-Hydroxydecanoyl-CoA. (S)-Hydroxydecanoyl-CoA <=> trans-Dec-2-enoyl-CoA + H2O (R04744, EC 4.2.1.17). Catalysed by enoyl-CoA hydratase: DPQ26_25500.
(15) (S)-Hydroxydecanoyl-CoA <=> 3-Oxodecanoyl-CoA. (S)-Hydroxydecanoyl-CoA + NAD+ <=> 3-Oxodecanoyl-CoA + NADH + H+ (R04743, EC 1.1.1.35). Catalysed by 3-hydroxyacyl-CoA dehydrogenase: DPQ26_28015.
(16) 3-Oxodecanoyl-CoA <=> Octanoyl-CoA + Acetyl-CoA. Octanoyl-CoA + Acetyl-CoA <=> CoA + 3-Oxodecanoyl-CoA (R03778, EC 2.3.1.16). Catalysed by acetyl-CoA acyltransferase: DPQ26_28010.
(17) Octanoyl-CoA => trans-Oct-2-enoyl-CoA. Reaction R03777. No gene is listed for this step.
(18) trans-Oct-2-enoyl-CoA <=> (S)-3-Hydroxyoctanoyl-CoA. (S)-3-Hydroxyoctanoyl-CoA <=> trans-Oct-2-enoyl-CoA + H2O (R04746, EC 4.2.1.17). Catalysed by enoyl-CoA hydratase: DPQ26_25500.
(19) (S)-3-Hydroxyoctanoyl-CoA <=> 3-Oxooctanoyl-CoA. (S)-3-Hydroxyoctanoyl-CoA + NAD+ <=> 3-Oxooctanoyl-CoA + NADH + H+ (R04745, EC 1.1.1.35). Catalysed by 3-hydroxyacyl-CoA dehydrogenase: DPQ26_28015.
(20) 3-Oxooctanoyl-CoA <=> Hexanoyl-CoA + Acetyl-CoA. Hexanoyl-CoA + Acetyl-CoA <=> CoA + 3-Oxooctanoyl-CoA (R04747, EC 2.3.1.16). Catalysed by acetyl-CoA acyltransferase: DPQ26_28010.
(21) Hexanoyl-CoA => trans-Hex-2-enoyl-CoA. Hexanoyl-CoA + FAD <=> trans-Hex-2-enoyl-CoA + FADH2 (R04751, EC 1.3.8.1). Catalysed by butyryl-CoA dehydrogenase: DPQ26_29685.
(22) trans-Hex-2-enoyl-CoA <=> (S)-Hydroxyhexanoyl-CoA. Reaction R04749. No gene is listed for this step.
(23) (S)-Hydroxyhexanoyl-CoA <=> 3-Oxohexanoyl-CoA. (S)-Hydroxyhexanoyl-CoA + NAD+ <=> 3-Oxohexanoyl-CoA + NADH + H+ (R04748, EC 1.1.1.35). Catalysed by 3-hydroxyacyl-CoA dehydrogenase: DPQ26_28015.
(24) 3-Oxohexanoyl-CoA <=> Butanoyl-CoA + Acetyl-CoA. Acetyl-CoA + Butanoyl-CoA <=> CoA + 3-Oxohexanoyl-CoA (R01177, EC 2.3.1.16, 2.3.1.9). Catalysed by acetyl-CoA C-acetyltransferase: DPQ26_20955, DPQ26_23020, DPQ26_29700; acetyl-CoA acyltransferase: DPQ26_28010.
(25) Butanoyl-CoA => Crotonoyl-CoA. Butanoyl-CoA + FAD <=> FADH2 + Crotonoyl-CoA (R01175, EC 1.3.8.1). Catalysed by butyryl-CoA dehydrogenase: DPQ26_29685.
(26) Crotonoyl-CoA <=> (S)-3-Hydroxybutanoyl-CoA. (S)-3-Hydroxybutanoyl-CoA <=> Crotonoyl-CoA + H2O (R03026, EC 4.2.1.17). Catalysed by enoyl-CoA hydratase: DPQ26_25500.
(27) (S)-3-Hydroxybutanoyl-CoA <=> Acetoacetyl-CoA. (S)-3-Hydroxybutanoyl-CoA + NAD+ <=> Acetoacetyl-CoA + NADH + H+ (R01975, EC 1.1.1.35). Catalysed by 3-hydroxyacyl-CoA dehydrogenase: DPQ26_28015.
(28) Acetoacetyl-CoA <=> Acetyl-CoA. 2 Acetyl-CoA <=> CoA + Acetoacetyl-CoA (R00238, EC 2.3.1.16, 2.3.1.9). Catalysed by acetyl-CoA C-acetyltransferase: DPQ26_20955, DPQ26_23020, DPQ26_29700; acetyl-CoA acyltransferase: DPQ26_28010.

Further reactions
- Hexadecanoic acid <=> Palmitoyl-CoA. ATP + Hexadecanoic acid + CoA <=> AMP + Palmitoyl-CoA + Diphosphate (R01280, EC 6.2.1.3). Catalysed by long-chain-fatty-acid---CoA ligase: DPQ26_05885, DPQ26_25510.
- Primary alcohol <=> Aldehyde. Primary alcohol + NAD+ <=> Aldehyde + NADH + H+ (R00623, EC 1.1.1.1). Catalysed by acetaldehyde dehydrogenase / alcohol dehydrogenase: DPQ26_18715, DPQ26_24785; alcohol dehydrogenase, propanol-preferring: adhP (DPQ26_11265).
- Aldehyde <=> Fatty acid. Aldehyde + NAD+ + H2O <=> Fatty acid + NADH + H+ (R00631, EC 1.2.1.3). Catalysed by aldehyde dehydrogenase (NAD+): DPQ26_06880, DPQ26_15580, DPQ26_20595.
- Fatty acid => alpha-Hydroxy fatty acid. [Reduced NADPH---hemoprotein reductase] + Fatty acid + Oxygen <=> alpha-Hydroxy fatty acid + [Oxidized NADPH---hemoprotein reductase] + H2O (R04121, EC 1.14.14.1). Catalysed by cytochrome P450 / NADPH-cytochrome P450 reductase: DPQ26_18860.

The pathway described above: Fatty acid degradation - Bacillus sp. E25
KEGG pathway baez00071
Class: Metabolism > Lipid metabolism

Modules complete in this genome
- beta-Oxidation, acyl-CoA synthesis (M00086)
